iCre1355_hetero (FarukEfe/McMasterU-iGEM-2025-Modelling): Urea cycle and metabolism of amino groups
Organism: Chlamydomonas reinhardtii
10 reactions and 7 genes.

1. ornithine carbamoyltransferase, EC 2.1.3.3
   Carbamoyl phosphate + L-Ornithine <-> Phosphate + L-Citrulline  (cytosol)
   Genes: Cre12.g489700.t1.2

2. argininosuccinate synthase, EC 6.3.4.5
   ATP + L-Citrulline + L-Aspartate -> AMP + Diphosphate + N(omega)-(L-Arginino)succinate + 2 H+  (cytosol)
   Genes: Cre09.g416050.t1.2

3. argininosuccinate lyase, EC 4.3.2.1
   N(omega)-(L-Arginino)succinate <-> Fumarate + L-Arginine  (cytosol)
   Genes: Cre01.g021251.t1.1

4. ornithine carbamoyltransferase, chloroplast, EC 2.1.3.3
   Carbamoyl phosphate + L-Ornithine <-> Phosphate + L-Citrulline  (chloroplast)
   Genes: Cre12.g489700.t1.2

5. ornithine carbamoyltransferase, mitochondrial, EC 2.1.3.3
   Carbamoyl phosphate + L-Ornithine <-> Phosphate + L-Citrulline  (mitochondria)
   Genes: Cre12.g489700.t1.2

6. glutamate 5-kinase, EC 2.7.2.11
   ATP + L-Glutamate -> ADP + L-Glutamate 5-phosphate  (cytosol)
   Genes: Cre17.g705850.t1.2

7. S-adenosyl-L-methionine carboxy-lyase
   S-Adenosyl-L-methionine + H+ -> S-Adenosylmethioninamine + CO2  (cytosol)
   Genes: Cre03.g205900.t1.2

8. S-adenosylmethioninamine:putrescine 3-aminopropyltransferase
   S-Adenosylmethioninamine + Putrescine -> 5-Methylthioadenosine + Spermidine + H+  (cytosol)
   Genes: Cre12.g558450.t1.2

9. methylthioadenosine nucleosidase - adenosylhomocysteine nucleosidase, EC 3.2.2.16, 3.2.2.9
   5-Methylthioadenosine + H2O -> Adenine + 5-Methylthio-D-ribose  (cytosol)
   Genes: Cre03.g162550.t1.1

10. S-adenosylmethioninamine:putrescine 3-aminopropyltransferase, mitochondria, EC 2.5.1.16
   S-Adenosylmethioninamine + Putrescine -> 5-Methylthioadenosine + Spermidine + H+  (mitochondria)
   Genes: Cre12.g558450.t1.2